One subsystem of 645462.3.PATRIC.KEGGprot.bhi (csbl/cdifficile_diet_interactions), a genome-scale metabolic model of an organism or community that the file does not name: 8 reactions and 8 genes.
The model file names no subsystems; reactions are grouped by the subsystem or pathway that their identifiers have in BiGG, VMH, KEGG or MetaCyc, so a group may be only a fragment of its pathway.
Identifiers like cdf:CD630_08900 are KEGG genes, often of other species, which seem to stand in for this genome's matching genes.

reaction | equation | compartment | EC | gene rule | PMID
S-adenosylmethioninamine:cadaverine 3-aminopropyltransferase | Cadaverine + S-Adenosylmethioninamine <=> Aminopropylcadaverine + H+ + 5-Methylthioadenosine | cytosol | 2.5.1.16 | cdf:CD630_08900 | -
(5-Glutamyl)-peptide:amino-acid 5-glutamyltransferase | R-S-Glutathione + H2O <=> R-S-Cysteinylglycine + L-Glutamate | cytosol | 2.3.2.2 | cdf:CD630_15340 | -
Glutathione Gamma-Glutamylaminopeptidase | H2O + GSH <=> L-Glutamate + Cys-Gly | cytosol | 2.3.2.2, 3.4.19.13 | cdf:CD630_15340 | -
L-cysteinylglycine dipeptidase | Cys-Gly + H2O <=> L-Cysteine + Glycine | cytosol | 3.4.11.1, 3.4.11.2, 3.4.11.23 | ise:JBKA6_1364 or fla:SY85_08705 or cdf:CD630_07080 or cdc:CD196_1162 | -
Cytosol Aminopeptidase | R-S-Cysteinylglycine + H2O <=> Glycine + R-S-Alanine | cytosol | 3.4.11.1, 3.4.11.2, 3.4.11.23 | ise:JBKA6_1364 or fla:SY85_08705 or cdf:CD630_07080 or cdc:CD196_1162 | -
Glutathione:L-Amino-Acid 5-Glutamyltransferase | L-Amino acid + GSH <=> (5-L-Glutamyl)-L-amino acid + Cys-Gly | cytosol | 2.3.2.2 | cdf:CD630_15340 | -
GLUTATHIONE PEROXIDASE 6 | H2O2 + 2 GSH => 2 H2O + Oxidized glutathione | cytosol | 1.11.1.9 | hyh:D3Y59_01250 | -
Glutathione Reductase (Nadph) | NADPH + H+ + Oxidized glutathione <=> NADP + 2 GSH | cytosol | 1.6.4.2, 1.8.1.7 | llm:llmg_2331 | -

Genes: ise:JBKA6_1364, fla:SY85_08705, cdf:CD630_07080, cdc:CD196_1162, cdf:CD630_08900, cdf:CD630_15340, hyh:D3Y59_01250, llm:llmg_2331

Subsystem: Glutathione metabolism